Glycerolipid metabolism in Paenibacillus lactis
Subsystem of 228574.0 (lanl/friendlyNets), a genome-scale metabolic model of Paenibacillus lactis. It holds 4 reactions and 5 genes.
The model file names no subsystems; reactions are grouped by the subsystem or pathway that their identifiers have in BiGG, VMH, KEGG or MetaCyc, so a group may be only a fragment of its pathway.

1. ATP:glycerol 3-phosphotransferase, EC 2.7.1.30
   ATP + Glycerol => ADP + H+ + Glycerol-3-phosphate  (cytosol)
   Genes: glpK [WP_210094715.1]

2. Glycerol:NAD+ oxidoreductase, EC 1.1.1.-, 1.1.1.1, 1.1.1.21
   NAD + Glycerol <=> NADH + H+ + D-Glyceraldehyde  (cytosol)
   Genes: adhE [WP_007129685.1] or SJW72_RS26600 [WP_007130593.1]

3. D-Glyceraldehyde:NAD+ oxidoreductase, EC 1.2.1.3
   H2O + NAD + D-Glyceraldehyde => NADH + 2 H+ + Glycerate  (cytosol)
   Genes: SJW72_RS01995 [WP_210094555.1]

4. ATP:glycerone phosphotransferase, EC 2.7.1.29
   ATP + Glycerone => ADP + H+ + Glycerone-phosphate  (cytosol)
   Genes: dhaK [WP_028405246.1]